One subsystem of Path2Models BMID000000142316, a genome-scale metabolic model of Candidatus Methanomethylophilus alvus Mx1201: 2 reactions and 6 genes.
The model assigns no subsystems; reactions are grouped by the KEGG pathway of their KEGG reaction, so a group may be only a fragment of its pathway. Arrows are two-way because the pipeline did not curate directions.

reaction | equation | compartment | EC | gene rule | PMID
Acetyl-CoA:acetyl-CoA C-acetyltransferase | CoA + acetoacetyl-CoA(4-) ⇌ 2 acetyl-CoA(4-) | intracellular | 2.3.1.16, 2.3.1.9 | MMALV_RS02755 or MMALV_RS08245 | -
2-oxobutanoate:ferredoxin 2-oxidoreductase (CoA-propanoylating) | 2 H(+) + CO(2) + 2 reduced ferredoxin + propionyl-CoA(4-) ⇌ CoA + 2-oxobutanoate + 2 oxidized ferredoxin | intracellular | 1.2.7.1, 1.2.7.2 | MMALV_RS05910 or MMALV_RS05915 or MMALV_RS05920 or MMALV_RS05925 | -

Subsystem: Propanoate metabolism